# Cardiolipin Biosynthesis CL(18:2(9Z,12Z)/20:2(11Z,14Z)/20:2(11Z,14Z)/20:3(11Z,14Z,17Z)) (SMP0657953)

Organism: Rattus norvegicus
Category: Metabolite Pathway / Metabolic

## Description
Cardiolipin (CL) is an important component of the inner mitochondrial membrane where it constitutes about 20% of the total lipid composition. It is essential for the optimal function of numerous enzymes that are involved in mitochondrial energy metabolism (Wikipedia). Cardiolipin biosynthesis occurs mainly in the mitochondria, but there also exists an alternative synthesis route for CDP-diacylglycerol that takes place in the endoplasmic reticulum. This second route may supplement this pathway. All membrane-localized enzymes are coloured dark green in the image. First, dihydroxyacetone phosphate (or glycerone phosphate) from glycolysis is used by the cytosolic enzyme glycerol-3-phosphate dehydrogenase [NAD(+)] to synthesize sn-glycerol 3-phosphate. Second, the mitochondrial outer membrane enzyme glycerol-3-phosphate acyltransferase esterifies an acyl-group to the sn-1 position of sn-glycerol 3-phosphate to form 1-acyl-sn-glycerol 3-phosphate (lysophosphatidic acid or LPA). Third, the enzyme 1-acyl-sn-glycerol-3-phosphate acyltransferase converts LPA into phosphatidic acid (PA or 1,2-diacyl-sn-glycerol 3-phosphate) by esterifying an acyl-group to the sn-2 position of the glycerol backbone. PA is then transferred to the inner mitochondrial membrane to continue cardiolipin synthesis. Fourth, magnesium-dependent phosphatidate cytidylyltransferase catalyzes the conversion of PA into CDP-diacylglycerol. Fifth, CDP-diacylglycerol--glycerol-3-phosphate 3-phosphatidyltransferase synthesizes phosphatidylglycerophosphate (PGP). Sixth, phosphatidylglycerophosphatase and protein-tyrosine phosphatase dephosphorylates PGP to form phosphatidylglycerol (PG). Last, cardiolipin synthase catalyzes the synthesis of cardiolipin by transferring a phosphatidyl group from a second CDP-diacylglycerol to PG. It requires a divalent metal cation cofactor.

## References
PMID 15057822, PMID 22673903, PMID 15489334, PMID 15632090